One subsystem of eciML1515 (ecModels, model), a genome-scale metabolic model of Escherichia coli str. K-12 substr. MG1655: 6 reactions and 12 genes.
The model file names no subsystems; reactions are grouped by the subsystem or pathway that their identifiers have in BiGG, VMH, KEGG or MetaCyc, so a group may be only a fragment of its pathway.

1. Tripeptide (LalaDgluMdap) transport via ABC system (periplasm)
   L-alanine-D-glutamate-meso-2,6-diaminoheptanedioate [periplasm] + ATP [cytosol] + H2O [cytosol] => H+ [cytosol] + ADP [cytosol] + Phosphate [cytosol] + L-alanine-D-glutamate-meso-2,6-diaminoheptanedioate [cytosol]
   Genes: (oppC [b1245] and oppF [b1247] and oppB [b1244] and mppA [b1329] and oppD [b1246]) or (yejA [b2177] and yejF [b2180] and yejB [b2178] and yejE [b2179]) or (oppC [b1245] and oppF [b1247] and oppD [b1246] and oppB [b1244] and oppA [b1243])

2. L-alanyl-gamma-D-glutamyl-meso-diaminopimelate hydrolase
   H2O + L-alanine-D-glutamate-meso-2,6-diaminoheptanedioate => Meso-2,6-Diaminoheptanedioate + L-alanine-D-glutamate  (cytosol)
   Genes: mpaA [b1326]

3. Tetrapeptide (LalaDgluMdapDala) transport via ABC system (periplasm)
   ATP [cytosol] + L-alanine-D-glutamate-meso-2,6-diaminoheptanedioate-D-alanine [periplasm] + H2O [cytosol] => H+ [cytosol] + ADP [cytosol] + Phosphate [cytosol] + L-alanine-D-glutamate-meso-2,6-diaminoheptanedioate-D-alanine [cytosol]
   Genes: (oppA [b1243] and oppF [b1247] and oppB [b1244] and oppC [b1245] and oppD [b1246]) or (yejA [b2177] and yejF [b2180] and yejB [b2178] and yejE [b2179])

4. GlcNAc-anhMurNAc tripeptide transport in via proton symport (periplasm)
   H+ [periplasm] + N-Acetyl-D-glucosamine(anhydrous)N-Acetylmuramyl-tripeptide [periplasm] => H+ [cytosol] + N-Acetyl-D-glucosamine(anhydrous)N-Acetylmuramyl-tripeptide [cytosol]
   Genes: ampG [b0433]

5. GlcNAc-anhMurNAc tetrapeptide transport in via proton symport (periplasm)
   H+ [periplasm] + N-Acetyl-D-glucosamine(anhydrous)N-Acetylmuramyl-tetrapeptide [periplasm] => H+ [cytosol] + N-Acetyl-D-glucosamine(anhydrous)N-Acetylmuramyl-tetrapeptide [cytosol]
   Genes: ampG [b0433]

6. GlcNAc-anhMurNAc transport in via proton symport (periplasm)
   H+ [periplasm] + N-Acetyl-D-glucosamine(anhydrous)N-Acetylmuramic acid [periplasm] => H+ [cytosol] + N-Acetyl-D-glucosamine(anhydrous)N-Acetylmuramic acid [cytosol]
   Genes: ampG [b0433]

Genes: mpaA, oppC, oppF, oppB, mppA, oppD, yejA, yejF, yejB, yejE, oppA, ampG

Subsystem: Murein Recycling